One subsystem of output_orthofinder_from_LF82 (PaulineGHG/aucomana), a genome-scale metabolic model of an organism or community that the file does not name: 3 reactions and 6 genes.

1. L-xylulose/3-keto-L-gulonate kinase
   L-xylulose + ATP → H+ + L-xylulose 5-phosphate + ADP  (cytosol)
   Genes: ECIAI1_3747

2. L-ribulose-5-phosphate 3-epimerase ulae
   L-xylulose 5-phosphate → L-ribulose 5-phosphate  (cytosol)
   Genes: (ECIAI1_4430) or (ECIAI1_3749)

3. L-ribulose-5-phosphate 4-epimerase ulaF
   L-ribulose 5-phosphate ⇌ D-xylulose 5-phosphate  (cytosol)
   Genes: (ECIAI1_3750) or (ECIAI1_4431) or (ECIAI1_0061)

Subsystem: L-lyxose degradation